Glycolysis / Gluconeogenesis in an organism or community that the file does not name
Subsystem of iEcun (maureencarey/paradigm), a genome-scale metabolic model of an organism or community that the file does not name. It holds 24 reactions and 6 genes.
The model file names no subsystems; reactions are grouped by the subsystem or pathway that their identifiers have in BiGG, VMH, KEGG or MetaCyc, so a group may be only a fragment of its pathway.

- Beta D glucose 6 phosphate => D-Fructose 6-phosphate in the cytoplasm. Glucose 6 phosphate isomerase (EC 5.3.1.9), no gene assigned.
- ATP + D-Fructose 6-phosphate => ADP + D-Fructose 1,6-bisphosphate + H+ in the cytoplasm. Phosphofructokinase (EC 2.7.1.11), no gene assigned.
- Ethanol + NADP+ => Acetaldehyde + H+ + NADPH in the cytoplasm. Alcohol dehydrogenase (ethanol, NADP) (EC 1.1.1.184, 1.1.1.1, 1.1.1.2, 1.1.1.21, 1.1.1.71), no gene assigned.
- D-Glucose 1-phosphate => Alpha-D-glucose 6 phosphate in the cytoplasm. Phosphoglucomutase (EC 5.4.2.5, 5.4.2.2), no gene assigned.
- Beta D glucose 6 phosphate => Beta-D-Fructose 6-phosphate in the cytoplasm. Glucose-6-phosphate isomerase (g6p-B) (EC 5.3.1.9), no gene assigned.
- ATP + Beta-D-Fructose 6-phosphate => ADP + Beta-D-Fructose 1,6-bisphosphate + H+ in the cytoplasm. Phosphofructokinase (EC 2.7.1.11), encoded by AEWQ_030620.
- Beta-D-Fructose 1,6-bisphosphate => Dihydroxyacetone phosphate + Glyceraldehyde 3-phosphate in the cytoplasm. Fructose-bisphosphate aldolase, flagellar (EC 4.1.2.13), no gene assigned.
- Dihydroxyacetone phosphate => Glyceraldehyde 3-phosphate in the cytoplasm. Triose-phosphate isomerase (EC 5.3.1.1), no gene assigned.
- Glyceraldehyde 3-phosphate + NAD+ + Phosphate => 3-Phospho-D-glyceroyl phosphate + H+ + NADH in the cytoplasm. Glyceraldehyde-3-phosphate dehydrogenase (EC 1.2.1.12, 1.2.1.59), no gene assigned.
- 3-Phospho-D-glyceroyl phosphate => 2 3 Disphospho D glycerate + H+ in the cytoplasm. Diphosphoglyceromutase (EC 5.4.2.4), no gene assigned.
- 3-Phospho-D-glyceroyl phosphate + H+ + NADPH => Glyceraldehyde 3-phosphate + NADP+ + Phosphate in the cytoplasm. Glyceraldehyde-3-phosphate dehydrogenase (NAD(P)+) (phosphorylating) (EC 1.2.1.59, 1.2.1.13), encoded by AEWQ_070760.
- Beta-D-Fructose 1,6-bisphosphate => Dihydroxyacetone phosphate + Glyceraldehyde 3-phosphate in the cytoplasm. Fructose-bisphosphate aldolase (EC 4.1.2.13), no gene assigned.
- Beta-D-Fructose 1,6-bisphosphate => Dihydroxyacetone phosphate + Glyceraldehyde 3-phosphate in the cytoplasm. Fructose-bisphosphate aldolase, mitochondria (EC 4.1.2.13), no gene assigned.
- ATP + D-Glucose 1-phosphate + H+ => ADPglucose + Diphosphate in the cytoplasm. Glucose-1-phosphate adenylyltransferase (EC 2.7.7.27), encoded by AEWQ_051370 or AEWQ_100610.
- Glycerol 3-phosphate + NAD+ => Dihydroxyacetone phosphate + H+ + NADH in the cytoplasm. Sn-Glycerol-3-phosphate:NAD+ 2-oxidoreductase Glycerophospholipid metabolism EC:1.1.1.8 (EC 1.1.1.94), encoded by AEWQ_050200.
- ATP + D-Glucose => ADP + D-Glucose 6-phosphate + H+ in the cytoplasm. Hexokinase (D-glucose:ATP) (EC 2.7.1.1, 2.7.1.2), no gene assigned.
- D-Glucose 6-phosphate => D-Fructose 6-phosphate in the cytoplasm. Glucose-6-phosphate isomerase (EC 5.3.1.9), no gene assigned.
- ADP + H+ + Phosphoenolpyruvate => ATP + Pyruvate in the cytoplasm. Pyruvate kinase (EC 2.7.1.40), no gene assigned.
- CoA + NAD+ + Pyruvate => Acetyl-CoA + CO2 + NADH in the cytoplasm. Pyruvate dehydrogenase (EC 2.3.1.12, 1.8.1.4, 1.2.4.1, 1.2.1.51), no gene assigned.
- D-Glycerate 2-phosphate => H2O + Phosphoenolpyruvate in the cytoplasm. Enolase (EC 4.2.1.11), no gene assigned.
- D-Glycerate 2-phosphate => 3-Phospho-D-glycerate in the cytoplasm. Phosphoglycerate mutase (EC 5.4.2.1, 5.4.2.12, 5.4.2.11), no gene assigned.
- 3-Phospho-D-glycerate + ATP => 3-Phospho-D-glyceroyl phosphate + ADP in the cytoplasm. Phosphoglycerate kinase (EC 2.7.2.3), no gene assigned.
- 3-Phospho-D-glycerate => D-Glycerate 2-phosphate in the cytoplasm. Phosphoglycerate mutase, flagellar (EC 5.4.2.1, 5.4.2.12, 5.4.2.11), encoded by AEWQ_100980.
- 3-Phospho-D-glycerate => D-Glycerate 2-phosphate in the cytoplasm. Phosphoglycerate mutase, mitochondria (EC 5.4.2.1, 5.4.2.12, 5.4.2.11), encoded by AEWQ_100980.

Genes: AEWQ_051370, AEWQ_100610, AEWQ_070760, AEWQ_050200, AEWQ_030620, AEWQ_100980